One subsystem of Arnold2014 (HAHerrmann/FluxSamplingComparison), a genome-scale metabolic model of Arabidopsis thaliana: 8 reactions and 10 genes.

- H2O, water + Starch, X+5 glucose units -> Starch, X+3 glucose units + Maltose in the chloroplast. amylase (EC 3.2.1.1, 3.2.1.2), encoded by AMY3 [AT1G69830] and (BMY3 [AT5G18670] or BAM1 [AT3G23920] or BAM2 [AT4G00490] or CT-BMY [AT4G17090] or BAM5 [AT4G15210] or BAM6 [AT2G32290]).
- Starch, X+1 glucose units + Maltose -> Starch, X+2 glucose units + Glucose in the chloroplast. disproportionating enzyme (EC 2.4.1.25), encoded by DPE1 [AT5G64860] or DPE2 [AT2G40840].
- Starch, X+2 glucose units + Maltose -> Starch, X+3 glucose units + Glucose in the chloroplast. disproportionating enzyme (EC 2.4.1.25), encoded by DPE1 [AT5G64860] or DPE2 [AT2G40840].
- H2O, water + Starch, X+3 glucose units -> Starch, X+1 glucose units + Maltose in the chloroplast. amylase (EC 3.2.1.1, 3.2.1.2), encoded by AMY3 [AT1G69830] and (BMY3 [AT5G18670] or BAM1 [AT3G23920] or BAM2 [AT4G00490] or CT-BMY [AT4G17090] or BAM5 [AT4G15210] or BAM6 [AT2G32290]).
- 2 Starch, X+3 glucose units -> Starch, X+5 glucose units + Glucose in the chloroplast. disproportionating enzyme (EC 2.4.1.25), encoded by DPE1 [AT5G64860] or DPE2 [AT2G40840].
- Orthophosphate + Starch, X+2 glucose units -> Glucose 1-phosphate + Starch, X+1 glucose units in the chloroplast. (starch) phosphorylase (EC 3.2.1.1, 2.4.1.1), encoded by AMY3 [AT1G69830] and PHS2 [AT3G46970].
- Starch, X+1 glucose units + Maltose -> Starch, X+2 glucose units + Glucose in the cytosol. disproportionating enzyme (EC 2.4.1.25), encoded by DPE1 [AT5G64860] or DPE2 [AT2G40840].
- Starch, X+2 glucose units + Orthophosphate -> Starch, X+1 glucose units + Glucose 1-phosphate in the cytosol. (starch) phosphorylase (EC 2.4.1.1), encoded by PHS2 [AT3G46970].

Subsystem: starch degradation